A KEGG organism pathway
Organism: Lacinutrix sp. WUR7 (Prokaryotes > Bacteria > Bacteroidota > Lacinutrix)
Derived from the reference map by orthology, which does not show that the pathway is active here.
Only part of this genome's gene assignments is listed here.

Reactions
- Glutathione => Cys-Gly + L-Glutamate. Glutathione + H2O <=> Cys-Gly + L-Glutamate (R00494, EC 3.4.19.13). Catalysed by gamma-glutamyltranspeptidase / glutathione hydrolase: ggt (FG167_15955).
- Cys-Gly => Glycine + L-Cysteine. Cys-Gly + H2O <=> L-Cysteine + Glycine (R00899, EC 3.4.13.-). Catalysed by dipeptidase D: pepD (FG167_10875).
- Glutathione + L-Amino acid => (5-L-Glutamyl)-L-amino acid + Cys-Gly. Glutathione + L-Amino acid <=> Cys-Gly + (5-L-Glutamyl)-L-amino acid (R01262, EC 2.3.2.2). Catalysed by gamma-glutamyltranspeptidase / glutathione hydrolase: ggt.
- R-S-Glutathione => R-S-Cysteinylglycine + L-Glutamate. R-S-Glutathione + H2O <=> R-S-Cysteinylglycine + L-Glutamate (R03916, EC 2.3.2.2). Catalysed by gamma-glutamyltranspeptidase / glutathione hydrolase: ggt.
- R-S-Cysteinylglycine => S-Substituted L-cysteine + Glycine. R-S-Cysteinylglycine + H2O <=> S-Substituted L-cysteine + Glycine (R04951, EC 3.4.13.-). Catalysed by dipeptidase D: pepD.

This pathway is Glutathione metabolism - Lacinutrix sp. WUR7.
KEGG pathway lacw00480
Class: Metabolism > Metabolism of other amino acids
